Cecum.out.p_ctg.gfa.seq.fa.len.circular.fa.120 (ParkinsonLab/ChickenGIT_modeling): pyruvate fermentation to ethanol III
Organism: an organism or community that the file does not name
19 reactions and 2 genes.

reaction | equation | compartment | EC | gene rule | PMID
rxn00543_c0: Ethanol:NAD+ oxidoreductase | NAD + Ethanol <-> H+ + Acetaldehyde + NADH | cytosol | 1.1.1.1 | Cecum_out_p_ctg_gfa_seq_fa_len_circular__975947_978526 | -
rxn00171_c0: acetaldehyde:NAD+ oxidoreductase (CoA-acetylating) | CoA + NAD + Acetaldehyde <-> H+ + Acetyl-CoA + NADH | cytosol | 1.2.1.10 | Cecum_out_p_ctg_gfa_seq_fa_len_circular__975974_978532 | -
rxn00763_c0: Glycerol:NAD+ oxidoreductase | NAD + Glycerol <-> H+ + NADH + D-Glyceraldehyde | cytosol | 1.1.1.1 | Cecum_out_p_ctg_gfa_seq_fa_len_circular__975947_978526 | -
rxn00869_c0: butanal:NAD+ oxidoreductase (CoA-acylating) | CoA + NAD + Butanal <-> H+ + NADH + Butyryl-CoA | cytosol | 1.2.1.57 | Cecum_out_p_ctg_gfa_seq_fa_len_circular__975947_978526 | -
rxn01530_c0: Retinol:NAD+ oxidoreductase | NAD + Retinol <-> H+ + NADH + Retinal | cytosol | 1.1.1.1 | Cecum_out_p_ctg_gfa_seq_fa_len_circular__975947_978526 | -
rxn01710_c0: Propane-1,3-diol:NAD+ 1-oxidoreductase | H+ + NADH + Propanal <-> NAD + Optal | cytosol | 1.1.1.1 | Cecum_out_p_ctg_gfa_seq_fa_len_circular__975947_978526 | -
rxn01902_c0: Phenylethylalcohol:NAD+ oxidoreductase | NAD + 2-phenylethanol <-> H+ + NADH + alpha-Tolualdehyde | cytosol | 1.1.1.1 | Cecum_out_p_ctg_gfa_seq_fa_len_circular__975947_978526 | -
rxn02996_c0: 4-Hydroxyphenylethanol:NAD+ oxidoreductase | NAD + Tyrosol <-> H+ + NADH + 4-Hydroxyphenylacetaldehyde | cytosol | 1.1.1.1 | Cecum_out_p_ctg_gfa_seq_fa_len_circular__975947_978526 | -
rxn03282_c0: rxn03282 | NAD + 5beta-Cholestane-3alpha,7alpha,26-triol <-> H+ + NADH + 3alpha,7alpha-Dihydroxy-5beta-cholestan-26-al | cytosol | 1.1.1.1 | Cecum_out_p_ctg_gfa_seq_fa_len_circular__975947_978526 | -
rxn03333_c0: 3,4-Dihydroxyphenylethyleneglycol:NAD+ oxidoreductase | NAD + 3,4-Dihydroxyphenylethyleneglycol <-> H+ + NADH + 3,4-Dihydroxymandelaldehyde | cytosol | 1.1.1.1 | Cecum_out_p_ctg_gfa_seq_fa_len_circular__975947_978526 | -
rxn03955_c0: 3-Methylbutanol:NAD(P) oxidoreductase | NAD + Isoamyl alcohol <-> H+ + NADH + 3-Methylbutanal | cytosol | 1.1.1.1 | Cecum_out_p_ctg_gfa_seq_fa_len_circular__975947_978526 | -
rxn04726_c0: 1-hydroxymethylnaphthalene:NAD+ oxidoreductase | NAD + 1-Naphthalenemethanol <-> H+ + NADH + 1-Naphthaldehyde | cytosol | 1.1.1.1 | Cecum_out_p_ctg_gfa_seq_fa_len_circular__975947_978526 | -
rxn04736_c0: (2-naphthyl)methanol:NAD+ oxidoreductase | NAD + (2-Naphthyl)methanol <-> H+ + NADH + 2-Naphthaldehyde | cytosol | 1.1.1.1 | Cecum_out_p_ctg_gfa_seq_fa_len_circular__975947_978526 | -
rxn04908_c0: Trichloroethanol:NAD+ oxidoreductase | H+ + NADH + Chloral hydrate -> H2O + NAD + Trichloroethanol | cytosol | 1.1.1.1 | Cecum_out_p_ctg_gfa_seq_fa_len_circular__975947_978526 | -
rxn11809_c0: alcophosphamide:NAD+ oxidoreductase | H+ + NADH + Aldophosphamide <-> NAD + Alcophosphamide | cytosol | 1.1.1.1 | Cecum_out_p_ctg_gfa_seq_fa_len_circular__975947_978526 | -
rxn11834_c0: 2-phenyl-1,3-propanediol monocarbamate:NAD+ oxidoreductase | NAD + 2-Phenyl-1,3-propanediol monocarbamate <-> H+ + NADH + 3-Carbamoyl-2-phenylpropionaldehyde | cytosol | 1.1.1.1 | Cecum_out_p_ctg_gfa_seq_fa_len_circular__975947_978526 | -
rxn11838_c0: 4-hydroxy-5-phenyltetrahydro-1,3-oxazin-2-one:NAD+ oxidoreductase | NAD + 4-Hydroxy-5-phenyltetrahydro-1,3-oxazin-2-one <-> H+ + NADH + 5-Phenyl-1,3-oxazinane-2,4-dione | cytosol | 1.1.1.1 | Cecum_out_p_ctg_gfa_seq_fa_len_circular__975947_978526 | -
rxn14054_c0: trans-3-Chloro-2-propene-1-ol:NAD+ oxidoreductase | NAD + trans-3-Chloro-2-propene-1-ol <-> H+ + NADH + 3-Chloroallyl aldehyde | cytosol | 1.1.1.1 | Cecum_out_p_ctg_gfa_seq_fa_len_circular__975947_978526 | -
rxn14089_c0: cis-3-Chloro-2-propene-1-ol:NAD+ oxidoreductase | NAD + cis-3-Chloro-2-propene-1-ol <-> H+ + NADH + cis-3-Chloroallyl aldehyde | cytosol | 1.1.1.1 | Cecum_out_p_ctg_gfa_seq_fa_len_circular__975947_978526 | -

Genes: Cecum_out_p_ctg_gfa_seq_fa_len_circular__975974_978532, Cecum_out_p_ctg_gfa_seq_fa_len_circular__975947_978526